A KEGG organism pathway
Organism: Mycoplasma ovis (Prokaryotes > Bacteria > Mycoplasmatota > Mycoplasma)
The steps and any description are KEGG's general ones. This genome's genes are matched to them by orthology.
Only part of this genome's gene assignments is listed here.

[Reaction sequence 1 (genes listed for only part of it)]
Step 1: IMP => N6-(1,2-Dicarboxyethyl)-AMP. GTP + IMP + L-Aspartate <=> GDP + Orthophosphate + N6-(1,2-Dicarboxyethyl)-AMP (R01135, EC 6.3.4.4). Catalysed by adenylosuccinate synthase: OVS_00980.
Step 2: N6-(1,2-Dicarboxyethyl)-AMP => AMP. N6-(1,2-Dicarboxyethyl)-AMP <=> Fumarate + AMP (R01083, EC 4.3.2.2). Catalysed by adenylosuccinate lyase: OVS_01880.
Step 3: AMP => ADP. ATP + AMP <=> 2 ADP (R00127, EC 2.7.4.3). Catalysed by adenylate kinase: OVS_02555.
Step 4: ADP => ATP. Reaction R00331.

[Reaction sequence 2 (genes listed for only part of it)]
Step 1: UMP <=> UDP. ATP + UMP <=> ADP + UDP (R00158, EC 2.7.4.22). Catalysed by uridylate kinase: OVS_03005.
Step 2: UDP <=> UTP. Reaction R00156.
Step 3: UTP => CTP. ATP + UTP + Ammonia <=> ADP + Orthophosphate + CTP (R00571, EC 6.3.4.2). Catalysed by CTP synthase: OVS_01220. Alternatively: ATP + UTP + L-Glutamine + H2O <=> ADP + Orthophosphate + CTP + L-Glutamate (R00573, EC 6.3.4.2). Catalysed by CTP synthase: OVS_01220.
Step 4: CTP <=> CDP. Reaction R00570.

[Further reactions]
* L-Glutamate => L-Glutamyl-tRNA(Glu). tRNA(Glu) + L-Glutamate + ATP <=> L-Glutamyl-tRNA(Glu) + Diphosphate + AMP (R05578, EC 6.1.1.17). Catalysed by glutamyl-tRNA synthetase: OVS_01050.
* Nicotinate D-ribonucleotide => Deamino-NAD+. ATP + Nicotinate D-ribonucleotide <=> Diphosphate + Deamino-NAD+ (R03005, EC 2.7.7.18). Catalysed by nicotinate-nucleotide adenylyltransferase: OVS_01270.
* L-Methionine => S-Adenosyl-L-methionine. Orthophosphate + Diphosphate + S-Adenosyl-L-methionine <=> ATP + L-Methionine + H2O (R00177, EC 2.5.1.6). Catalysed by S-adenosylmethionine synthetase: OVS_00865.

This pathway is Biosynthesis of cofactors - Mycoplasma ovis.
KEGG pathway mov01240
Class: Pathway map
